Primary bile acid biosynthesis in Escherichia coli B088
Subsystem of Escherichia_7 (cgj-tang/MAMBO_MCMC_run), a genome-scale metabolic model of Escherichia coli B088. It holds 6 reactions and 6 genes.
The model file names no subsystems; reactions are grouped by the subsystem or pathway that their identifiers have in BiGG, VMH, KEGG or MetaCyc, so a group may be only a fragment of its pathway.

1. chenodeoxycholoyltaurine amidohydrolase, EC 3.5.1.24, 3.5.1.74
   H2O + Taurochenodeoxycholate <-> Taurine + Chenodiol  (cytosol_0)
   Genes: (fig|550672.3.peg.2161) or (fig|550672.3.peg.3035) or (fig|550672.3.peg.1142) or (fig|550672.3.peg.4519)

2. Taurocholate amidohydrolase, EC 3.5.1.24
   H2O + Taurocholate <-> Taurine + Cholate  (cytosol_0)
   Genes: (fig|550672.3.peg.2161) or (fig|550672.3.peg.3035) or (fig|550672.3.peg.1142) or (fig|550672.3.peg.4519)

3. Glycocholate amidohydrolase, EC 3.5.1.24
   H2O + Glycocholate <-> Glycine + Cholate  (cytosol_0)
   Genes: (fig|550672.3.peg.4519) or (fig|550672.3.peg.1142) or (fig|550672.3.peg.3035) or (fig|550672.3.peg.2161)

4. Glycochenodeoxycholate amidohydrolase, EC 3.5.1.24
   H2O + Glycochenodeoxycholate <-> Glycine + Chenodiol  (cytosol_0)
   Genes: (fig|550672.3.peg.1142) or (fig|550672.3.peg.4519) or (fig|550672.3.peg.2161) or (fig|550672.3.peg.3035)

5. 3alpha 7alpha 12alpha 24 tetrahydroxy 5beta cholestanoyl CoA NAD oxidoreductase, EC 1.1.1.35
   NAD + 3alpha,7alpha,12alpha,24-Tetrahydroxy-5beta-cholestanoyl-CoA <-> NADH + H+ + 3alpha,7alpha,12alpha-Trihydroxy-5beta-24-oxocholestanoyl-CoA  (cytosol_0)
   Genes: (fig|550672.3.peg.3919) or (fig|550672.3.peg.2055)

6. 3alpha 7alpha 24 trihydroxy 5beta cholestanoyl CoA NAD oxidoreductase, EC 1.1.1.35
   NAD + 3alpha,7alpha,24-Trihydroxy-5beta-cholestanoyl-CoA <-> NADH + H+ + 3alpha,7alpha-Dihydroxy-5beta-24-oxocholestanoyl-CoA  (cytosol_0)
   Genes: (fig|550672.3.peg.3919) or (fig|550672.3.peg.2055)